# Glycine, serine and threonine metabolism - Mannheimia haemolytica D153
KEGG pathway mhae00260
Organism: Mannheimia haemolytica D153 (Prokaryotes > Bacteria > other Gammaproteobacteria > Mannheimia)
The steps and any description are KEGG's general ones. This genome's genes are matched to them by orthology.
Class: Metabolism > Amino acid metabolism

Threonine biosynthesis, aspartate => homoserine => threonine (module M00018, complete in this genome):
1. L-Aspartate => 4-Phospho-L-aspartate. ATP + L-Aspartate <=> ADP + 4-Phospho-L-aspartate (R00480, EC 2.7.2.4). Catalysed by aspartate kinase: F382_01640; bifunctional aspartokinase / homoserine dehydrogenase 1: thrA (F382_04210).
2. 4-Phospho-L-aspartate => L-Aspartate 4-semialdehyde. L-Aspartate 4-semialdehyde + Orthophosphate + NADP+ <=> 4-Phospho-L-aspartate + NADPH + H+ (R02291, EC 1.2.1.11). Catalysed by aspartate-semialdehyde dehydrogenase: F382_13205.
3. L-Aspartate 4-semialdehyde <=> L-Homoserine. L-Homoserine + NAD+ <=> L-Aspartate 4-semialdehyde + NADH + H+ (R01773, EC 1.1.1.3). Catalysed by bifunctional aspartokinase / homoserine dehydrogenase 1: thrA. Alternatively: L-Homoserine + NADP+ <=> L-Aspartate 4-semialdehyde + NADPH + H+ (R01775, EC 1.1.1.3). Catalysed by bifunctional aspartokinase / homoserine dehydrogenase 1: thrA.
4. L-Homoserine => O-Phospho-L-homoserine. ATP + L-Homoserine <=> ADP + O-Phospho-L-homoserine (R01771, EC 2.7.1.39). Catalysed by homoserine kinase: F382_04215.
5. O-Phospho-L-homoserine => L-Threonine. O-Phospho-L-homoserine + H2O <=> L-Threonine + Orthophosphate (R01466, EC 4.2.3.1). Catalysed by threonine synthase: F382_09765.

Serine biosynthesis, glycerate-3P => serine (module M00020, complete in this genome):
1. 3-Phospho-D-glycerate <=> 3-Phosphonooxypyruvate. 3-Phospho-D-glycerate + NAD+ <=> 3-Phosphonooxypyruvate + NADH + H+ (R01513, EC 1.1.1.95). Catalysed by D-3-phosphoglycerate dehydrogenase / 2-oxoglutarate reductase: F382_10120.
2. 3-Phosphonooxypyruvate <=> O-Phospho-L-serine. O-Phospho-L-serine + 2-Oxoglutarate <=> 3-Phosphonooxypyruvate + L-Glutamate (R04173, EC 2.6.1.52). Catalysed by phosphoserine aminotransferase: F382_00260.
3. O-Phospho-L-serine => L-Serine. O-Phospho-L-serine + H2O <=> L-Serine + Orthophosphate (R00582, EC 3.1.3.3). Catalysed by phosphoserine phosphatase: F382_05085.

Further reactions:
  L-Aspartate 4-semialdehyde => L-2,4-Diaminobutanoate. L-Glutamate + L-Aspartate 4-semialdehyde <=> 2-Oxoglutarate + L-2,4-Diaminobutanoate (R06977, EC 2.6.1.76). Catalysed by diaminobutyrate-2-oxoglutarate transaminase: F382_09560.
  Glycine <=> L-Serine. 5,10-Methylenetetrahydrofolate + Glycine + H2O <=> Tetrahydrofolate + L-Serine (R00945, EC 2.1.2.1). Catalysed by glycine hydroxymethyltransferase: F382_04865.
  L-Serine => Pyruvate. L-Serine <=> Pyruvate + Ammonia (R00220, EC 4.3.1.17, 4.3.1.19). Catalysed by L-serine dehydratase: F382_11965; threonine dehydratase: F382_10105.
  Dihydrolipoylprotein => Lipoylprotein. Dihydrolipoylprotein + NAD+ <=> Lipoylprotein + NADH + H+ (R03815, EC 1.8.1.4). Catalysed by dihydrolipoyl dehydrogenase: F382_00180.
  L-2,4-Diaminobutanoate => 1,3-Diaminopropane. L-2,4-Diaminobutanoate <=> 1,3-Diaminopropane + CO2 (R07650, EC 4.1.1.86). Catalysed by L-2,4-diaminobutyrate decarboxylase: F382_09565.
  L-Allothreonine => L-2-Amino-3-oxobutanoic acid. L-Allothreonine + NADP+ <=> L-2-Amino-3-oxobutanoic acid + NADPH + H+ (R10851, EC 1.1.1.381). Catalysed by 3-hydroxy acid dehydrogenase / malonic semialdehyde reductase: F382_02500.
  L-Threonine => 2-Oxobutanoate. L-Threonine <=> 2-Oxobutanoate + Ammonia (R00996, EC 4.3.1.19). Catalysed by threonine dehydratase: F382_10105.
  L-Serine <=> D-Serine (R00589, EC 5.1.1.10). Catalysed by amino-acid racemase: F382_05680.
  L-Serine => Phosphatidylserine. CDP-diacylglycerol + L-Serine <=> CMP + Phosphatidylserine (R01800, EC 2.7.8.8). Catalysed by CDP-diacylglycerol---serine O-phosphatidyltransferase: pssA (F382_10160).
  L-Serine => L-Tryptophan. L-Serine + Indoleglycerol phosphate <=> L-Tryptophan + D-Glyceraldehyde 3-phosphate + H2O (R02722, EC 4.2.1.20). Catalysed by tryptophan synthase alpha chain: F382_02490; tryptophan synthase beta chain: F382_02495.
  D-Glycerate <=> Hydroxypyruvate. D-Glycerate + NAD+ <=> Hydroxypyruvate + NADH + H+ (R01388, EC 1.1.1.29). Catalysed by glycerate dehydrogenase: F382_04950.
  D-Glycerate => 2-Phospho-D-glycerate. D-Glycerate + ATP <=> 2-Phospho-D-glycerate + ADP (R08572, EC 2.7.1.165). Catalysed by glycerate 2-kinase: F382_08655.
  2-Phospho-D-glycerate <=> 3-Phospho-D-glycerate (R01518, EC 5.4.2.11). Catalysed by 2,3-bisphosphoglycerate-dependent phosphoglycerate mutase: gpmA (F382_02685).

Modules complete in this genome:
  Serine biosynthesis, glycerate-3P => serine (M00020)
  Threonine biosynthesis, aspartate => homoserine => threonine (M00018)
